Oxidative Phosphorylation in an organism or community that the file does not name
Subsystem of Model Exported from COBRA Toolbox (beggi9/ElAA4), a genome-scale metabolic model of an organism or community that the file does not name. It holds 12 reactions and 46 genes.

reaction | equation | compartment | EC | gene rule | PMID
ATP synthase (four protons for one ATP) (periplasm) | ADP [cytoplasm] + Phosphate [cytoplasm] + 4 H+ [periplasm] ⇌ H2O [cytoplasm] + 3 H+ [cytoplasm] + ATP [cytoplasm] | several | 3.6.3.14 | (COBRAProtein334 and COBRAProtein341 and COBRAProtein339 and COBRAProtein340 and COBRAProtein335 and COBRAProtein337 and COBRAProtein342 and COBRAProtein336 and COBRAProtein338) or (COBRAProtein334 and COBRAProtein341 and COBRAProtein339 and COBRAProtein340 and COBRAProtein335 and COBRAProtein337 and COBRAProtein336 and COBRAProtein338) | -
Cytochrome oxidase bd (ubiquinol-8: 2 protons) (periplasm) | 2 H+ [cytoplasm] + Ubiquinol-8 [cytoplasm] + 0.5 O2 [cytoplasm] → H2O [cytoplasm] + 2 H+ [periplasm] + Ubiquinone-8 [cytoplasm] | several | - | COBRAProtein453 and COBRAProtein455 and COBRAProtein454 | -
Formate dehydrogenase (quinone-8) (periplasm) | 2 H+ [cytoplasm] + Ubiquinone-8 [cytoplasm] + Formate [periplasm] → Ubiquinol-8 [cytoplasm] + H+ [periplasm] + CO2 [periplasm] | several | - | (COBRAProtein588 and COBRAProtein587 and COBRAProtein586) or (COBRAProtein584 and COBRAProtein583 and COBRAProtein585) | -
Glycerol-3-phosphate dehydrogenase (ubiquinone-8) | Glycerol 3-phosphate + Ubiquinone-8 → Ubiquinol-8 + Dihydroxyacetone phosphate | cytoplasm | - | (COBRAProtein644 and COBRAProtein645 and COBRAProtein643) or COBRAProtein642 | -
NADH dehydrogenase (ubiquinone-8 & 3 protons) (periplasm) | 4 H+ [cytoplasm] + NADH [cytoplasm] + Ubiquinone-8 [cytoplasm] → NAD+ [cytoplasm] + Ubiquinol-8 [cytoplasm] + 3 H+ [periplasm] | several | 1.6.5.3 | COBRAProtein956 and COBRAProtein960 and COBRAProtein950 and COBRAProtein958 and COBRAProtein951 and COBRAProtein959 and COBRAProtein962 and COBRAProtein954 and COBRAProtein953 and COBRAProtein952 and COBRAProtein957 and COBRAProtein961 and COBRAProtein955 | -
NADH dehydrogenase (ubiquinone-8 ) | H+ + NADH + Ubiquinone-8 → NAD+ + Ubiquinol-8 | cytoplasm | - | COBRAProtein946 or COBRAProtein948 or COBRAProtein949 or COBRAProtein947 | -
NAD transhydrogenase | NAD+ + NADPH → NADH + NADP+ | cytoplasm | 1.6.1.3, 1.6.1.2, 1.6.1.1 | COBRAProtein969 | -
Polyphosphate kinase | ATP + Phosphate ⇌ Diphosphate + ADP | cytoplasm | - | COBRAProtein1096 | -
Quinol monooxygenase (Ubiquinol-8) | Ubiquinol-8 + 2 O2 → 2 H+ + Ubiquinone-8 + 2 Superoxide anion | cytoplasm | - | COBRAProtein1138 | -
Succinate dehydrogenase (irreversible) | Succinate + Ubiquinone-8 → Fumarate + Ubiquinol-8 | cytoplasm | - | COBRAProtein1215 and COBRAProtein1214 and COBRAProtein1217 and COBRAProtein1216 | -
NADH dehydrogenase (menaquinone-8 & 0 protons) | Menaquinone 8 + H+ + NADH → Menaquinol 8 + NAD+ | cytoplasm | - | COBRAProtein946 or COBRAProtein949 or COBRAProtein948 or COBRAProtein947 | -
Quinol monooxygenase (menaquinol 8) | Menaquinol 8 + 2 O2 → Menaquinone 8 + 2 H+ + 2 Superoxide anion | cytoplasm | - | COBRAProtein1138 | -